One subsystem of AGORA2 Enterococcus faecalis B2864, a genome-scale metabolic model of Enterococcus faecalis B2864, version 2.01: 11 reactions and 12 genes.

1. adenylsuccinate lyase, EC 4.3.2.2
   N6-(1,2-Dicarboxyethyl)-AMP <-> AMP + Fumarate  (cytosol)
   Genes: SOQ_RS15960

2. adenylosuccinate lyase, EC 4.3.2.2
   (S)-2-[5-Amino-1-(5-phospho-D-ribosyl)imidazole-4-carboxamido]succinate <-> 5-Amino-1-(5-Phospho-D-ribosyl)imidazole-4-carboxamide + Fumarate  (cytosol)
   Genes: SOQ_RS15960

3. Phosphoribosylaminoimidazolecarboxamide Formyltransferase, EC 2.1.2.3
   10-Formyltetrahydrofolate + 5-Amino-1-(5-Phospho-D-ribosyl)imidazole-4-carboxamide <-> 5-Formamido-1-(5-phospho-D-ribosyl)imidazole-4-carboxamide + 5,6,7,8-Tetrahydrofolate  (cytosol)
   Genes: 1157392.3.1713_12.peg

4. IMP Cyclohydrolase, EC 2.1.2.3, 3.5.4.10
   H2O + IMP <-> 5-Formamido-1-(5-phospho-D-ribosyl)imidazole-4-carboxamide  (cytosol)
   Genes: 1157392.3.1713_12.peg

5. Glutamine Phosphoribosyldiphosphate Amidotransferase, EC 2.4.2.14
   L-glutamine + H2O + 5-Phospho-alpha-D-ribose 1-diphosphate -> L-glutamate + Diphosphate + 5-Phospho-beta-D-ribosylamine  (cytosol)
   Genes: 1157392.3.1716.peg

6. phosphoribosylglycinamide synthetase, EC 6.3.4.13
   ATP + Glycine + 5-Phospho-beta-D-ribosylamine -> ADP + N1-(5-Phospho-D-ribosyl)glycinamide + H+ + phosphate  (cytosol)
   Genes: 1157392.3.1712.peg

7. phosphoribosylglycinamide formyltransferase, irreversible, EC 2.1.2.2
   10-Formyltetrahydrofolate + N1-(5-Phospho-D-ribosyl)glycinamide -> N2-Formyl-N1-(5-phospho-D-ribosyl)glycinamide + H+ + 5,6,7,8-Tetrahydrofolate  (cytosol)
   Genes: 1157392.3.1714_3.peg

8. Phosphoribosylformylglycinamidine Synthase, EC 6.3.5.3
   ATP + N2-Formyl-N1-(5-phospho-D-ribosyl)glycinamide + L-glutamine + H2O -> ADP + 2-(Formamido)-N1-(5-phospho-D-ribosyl)acetamidine + L-glutamate + H+ + phosphate  (cytosol)
   Genes: 1157392.3.1717_5.peg or 1157392.3.1718_6.peg or 1157392.3.1719_7.peg

9. phosphoribosylaminoimidazole synthase, EC 6.3.3.1
   ATP + 2-(Formamido)-N1-(5-phospho-D-ribosyl)acetamidine -> ADP + 5-amino-1-(5-phospho-D-ribosyl)imidazole + 2 H+ + phosphate  (cytosol)
   Genes: 1157392.3.1715_8.peg

10. Phosphoribosylaminoimidazole carboxylase, EC 4.1.1.21
   5-amino-1-(5-phospho-D-ribosyl)imidazole + ATP + Bicarbonate -> 5-amino-1-(5-phospho-D-ribosyl)imidazole-4-carboxylate + ADP + H+ + phosphate  (cytosol)
   Genes: 1157392.3.1721_15.peg or 1157392.3.2211_15.peg

11. phosphoribosylaminoimidazolesuccinocarboxamide synthase, EC 6.3.2.6
   5-amino-1-(5-phospho-D-ribosyl)imidazole-4-carboxylate + L-aspartate + ATP -> (S)-2-[5-Amino-1-(5-phospho-D-ribosyl)imidazole-4-carboxamido]succinate + ADP + H+ + phosphate  (cytosol)
   Genes: 1157392.3.1720_10.peg

Subsystem: Purine synthesis